One subsystem of AGORA2 Lactobacillus kunkeei EFB6, a genome-scale metabolic model of Lactobacillus kunkeei EFB6, version 2.01: 3 reactions and 3 genes.
Reactions are grouped by the subsystem they have in other AGORA2 strains.

1. GTP diphosphokinase, EC 2.7.6.5
   ATP + GTP -> AMP + Guanosine 3-diphosphate 5-triphosphate + H+  (cytoplasm)
   Genes: LAKU_RS01575 or LAKU_RS03640

2. Riboflavin Kinase, EC 2.7.1.26
   ATP + Riboflavin -> ADP + FMN + H+  (cytoplasm)
   Genes: LAKU_RS01635 and LAKU_RS01635

3. FMN Adenylyltransferase, EC 2.7.7.2
   ATP + FMN + H+ -> FAD + Diphosphate  (cytoplasm)
   Genes: LAKU_RS01635 and LAKU_RS01635

Subsystem: Vitamin B2 metabolism